A KEGG organism pathway
Organism: Calothrix sp. PCC 7507 (Prokaryotes > Bacteria > Cyanobacteriota > Calothrix)
The steps and any description are KEGG's general ones. This genome's genes are matched to them by orthology.

Reaction sequence 1 (genes listed for only part of it):
1. D-Glucose 1-phosphate => UDP-glucose. UTP + D-Glucose 1-phosphate <=> Diphosphate + UDP-glucose (R00289, EC 2.7.7.9). Catalysed by UTP--glucose-1-phosphate uridylyltransferase: Cal7507_5838; UTP---glucose-1-phosphate uridylyltransferase: Cal7507_3019.
2. UDP-glucose => Amylose. Reaction R00292. No gene is listed for this step.
3. From the substrate of step 1: D-Glucose 1-phosphate => ADP-glucose. ATP + D-Glucose 1-phosphate <=> Diphosphate + ADP-glucose (R00948, EC 2.7.7.27). Catalysed by glucose-1-phosphate adenylyltransferase: Cal7507_2978.
4. ADP-glucose => Amylose. ADP-glucose + Amylose <=> ADP + Amylose (R02421, EC 2.4.1.21). Catalysed by starch synthase: Cal7507_4296.
5. Amylose <=> Starch (R02110, EC 2.4.1.18). Catalysed by 1,4-alpha-glucan branching enzyme: Cal7507_5856; 1,4-alpha-glucan branching enzyme: Cal7507_1845.

Further reactions:
Starch => D-Glucose 1-phosphate. Starch + Orthophosphate <=> Amylose + D-Glucose 1-phosphate (R02111, EC 2.4.1.1). Catalysed by glycogen phosphorylase: Cal7507_1815; 4-alpha-glucanotransferase: Cal7507_0836.
D-Glucose 1-phosphate => CDP-glucose. CTP + D-Glucose 1-phosphate <=> Diphosphate + CDP-glucose (R00956, EC 2.7.7.33). Catalysed by glucose-1-phosphate cytidylyltransferase: Cal7507_1490.
D-Glucose => D-Glucose 6-phosphate. ATP + D-Glucose <=> ADP + D-Glucose 6-phosphate (R00299, EC 2.7.1.2). Catalysed by glucokinase: Cal7507_2012; glucokinase: Cal7507_0693, Cal7507_5327.
D-Glucose 6-phosphate <=> D-Fructose 6-phosphate (R00771, EC 5.3.1.9). Catalysed by glucose-6-phosphate isomerase: Cal7507_0802.
Cellulose => Cellodextrin. Cellulose + H2O <=> Cellulose + Cellodextrin (R11307, EC 3.2.1.4). Catalysed by endoglucanase: Cal7507_3091.
Cellodextrin <=> Cellobiose (R11308, EC 3.2.1.4). Catalysed by endoglucanase: Cal7507_3091.
Starch <=> Dextrin + Maltose (R02112, EC 3.2.1.1, 3.2.1.133). Catalysed by alpha-amylase: Cal7507_2719, Cal7507_4106; cyclomaltodextrinase / maltogenic alpha-amylase / neopullulanase: Cal7507_3006.
Maltose => D-Glucose + Amylose. Amylose + n D-Glucose <=> n Maltose (R05196, EC 2.4.1.25). Catalysed by 4-alpha-glucanotransferase: Cal7507_0836.
Starch <=> Cyclomaltodextrin (R11260, EC 2.4.1.19). Catalysed by cyclomaltodextrin glucanotransferase: Cal7507_4647.
Cyclomaltodextrin => Maltodextrin. Cyclomaltodextrin + H2O <=> Maltodextrin (R03122, EC 3.2.1.54). Catalysed by cyclomaltodextrinase / maltogenic alpha-amylase / neopullulanase: Cal7507_3006.
Maltodextrin => Maltose. Maltodextrin + H2O <=> Maltose (R11262, EC 3.2.1.1, 3.2.1.133). Catalysed by alpha-amylase: Cal7507_2719, Cal7507_4106; cyclomaltodextrinase / maltogenic alpha-amylase / neopullulanase: Cal7507_3006.
Sucrose 6'-phosphate => Sucrose. Sucrose 6'-phosphate + H2O <=> Sucrose + Orthophosphate (R00805, EC 3.1.3.24). Catalysed by sucrose-6-phosphatase: Cal7507_2549.
Sucrose => D-Glucose + D-Fructose. Sucrose + H2O <=> D-Fructose + D-Glucose (R00801, EC 3.2.1.26). Catalysed by beta-fructofuranosidase: Cal7507_6025.
D-Fructose => D-Fructose 6-phosphate. ATP + D-Fructose <=> ADP + D-Fructose 6-phosphate (R00760, EC 2.7.1.4). Catalysed by fructokinase: Cal7507_2483.
D-Fructose + UDP-glucose => Sucrose. UDP-glucose + D-Fructose <=> UDP + Sucrose (R00806, EC 2.4.1.13). Catalysed by sucrose synthase: Cal7507_2215, Cal7507_5465.
Sucrose 6-phosphate => D-Fructose + D-Glucose 6-phosphate. Sucrose 6-phosphate + H2O <=> D-Fructose + D-Glucose 6-phosphate (R03921, EC 3.2.1.26). Catalysed by beta-fructofuranosidase: Cal7507_6025.

The pathway described above: Starch and sucrose metabolism - Calothrix sp. PCC 7507
KEGG pathway calo00500
Class: Metabolism > Carbohydrate metabolism

Modules complete in this genome:
Glycogen biosynthesis, glucose-1P => glycogen/starch (M00854)
